Reactions with no subsystem in Gottschalkia purinilyticum DSM 1384
Subsystem of EMBL GEMs Gottschalkia purinilyticum DSM 1384, a genome-scale metabolic model of Gottschalkia purinilyticum DSM 1384. It holds 13 reactions and 15 genes.

reaction | equation | compartment | EC | gene rule | PMID
Alcohol dehydrogenase (butanol) NADP depnedent | Nicotinamide adenine dinucleotide phosphate + Butanol → Butanal + H+ + Nicotinamide adenine dinucleotide phosphate - reduced | cytosol | 1.1.1, 1.1.1.-, 1.1.1.1 | WP_050378854.1 | -
Glutaredoxin reductase | Glutaredoxin (oxidized) + 2 Reduced glutathione → Glutaredoxin (reduced) + Oxidized glutathione | cytosol | 1.8.4.2 | WP_050356003.1 | -
SCYSSL | 2 Reduced glutathione + S-Sulfo-L-cysteine ⇌ L-Cysteine + Oxidized glutathione + H+ + Sulfite | cytosol | - | - | -
Cysteine lyase (nadph) | L-Cysteine + H+ + Nicotinamide adenine dinucleotide phosphate - reduced → L-Alanine + Hydrogen sulfide + Nicotinamide adenine dinucleotide phosphate | cytosol | - | WP_050378861.1 | -
Biomass reaction | 0.000215957 10-Formyltetrahydrofolate + 0.497466 L-Alanine + 0.000215957 S-Adenosyl-L-methionine + 0.286451 L-Arginine + 0.233442 L-Asparagine + 0.233442 L-Aspartate + 52.4155 ATP + 0.00504062 Calcium + 0.00504062 Chloride + 0.000557809 Coenzyme A + 9.68419e-05 Co2+ + 0.129292 CTP + 0.000686609 Cu2+ + 0.0886878 L-Cysteine + 0.0253397 DATP + 0.0261638 DCTP + 0.0261638 DGTP + 0.0253397 DTTP + 0.000215957 Flavin adenine dinucleotide oxidized + 0.00650293 Fe2+ + 0.00756142 Fe3+ + 0.254849 L-Glutamine + 0.254849 L-Glutamate + 0.59329 Glycine + 0.208303 GTP + 47.0666 H2O + 0.0917461 L-Histidine + 0.281354 L-Isoleucine + 0.189029 Potassium + 0.436303 L-Leucine + 0.332324 L-Lysine + 0.148832 L-Methionine + 0.00840103 Magnesium + 0.000215957 5,10-Methylenetetrahydrofolate + 0.000669178 Mn2+ + 9.68419e-05 Menaquinol 8 + 0.00177318 Nicotinamide adenine dinucleotide + 0.000432883 Nicotinamide adenine dinucleotide phosphate + 0.179414 L-Phenylalanine + 0.214074 L-Proline + 0.000215957 Pyridoxal 5'-phosphate + 0.000215957 Riboflavin + 0.208977 L-Serine + 0.004201 Sulfate + 0.000215957 5,6,7,8-Tetrahydrofolate + 0.000215957 Thiamine diphosphate + 0.245675 L-Threonine + 0.0550478 L-Tryptophan + 0.133541 L-Tyrosine + 0.0968419 Undecaprenyl-diphospho-N-acetylmuramoyl-(N-acetylglucosamine)-L-ala-D-glu-meso-2,6-diaminopimeloyl-D-ala-D-ala + 0.139553 UTP + 0.409798 L-Valine + 0.000330231 Zinc → 52.2462 ADP + 52.2462 H+ + 52.242 Phosphate + 0.749462 Diphosphate | cytosol | - | - | -
Sulfite reductase (ferredoxin dependent) | 8 H+ + Sulfite + 3 Ferredoxin (reduced form 4:2) → 3 H2O + Hydrogen sulfide + 3 Ferredoxin (oxidized form 4:2) | cytosol | - | WP_050355963.1 and WP_050355964.1 | -
Acetaldehyde:ferredoxin oxidoreductase | Acetaldehyde + H2O + Ferredoxin (oxidized form 4:2) → Acetate + 3 H+ + Ferredoxin (reduced form 4:2) | cytosol | - | WP_050355609.1 | -
Nitrogenase | 16 ATP + 16 H2O + 4 Ferredoxin (reduced form 4:2) + Nitrogen → 16 ADP + 6 H+ + H2 + 2 Ammonium + 16 Phosphate + 4 Ferredoxin (oxidized form 4:2) | cytosol | - | WP_050355168.1 and WP_050355169.1 and WP_050355170.1 | -
Pyruvate synthase | Coenzyme A + Pyruvate + Ferredoxin (oxidized form 4:2) ⇌ Acetyl-CoA + CO2 + H+ + Ferredoxin (reduced form 4:2) | cytosol | - | WP_050354722.1 or WP_050354897.1 | -
IMP cyclohydrolase | 5-Formamido-1-(5-phospho-D-ribosyl)imidazole-4-carboxamide → H2O + IMP | cytosol | 3.5.4.10 | WP_050353973.1 | -
Acetohydroxy acid isomeroreductase | (S)-2-Acetolactate + H+ + Nicotinamide adenine dinucleotide phosphate - reduced → (R)-2,3-Dihydroxy-3-methylbutanoate + Nicotinamide adenine dinucleotide phosphate | cytosol | 1.1.1.86 | WP_050353713.1 | -
Phosphoglycerate kinase | 3-Phospho-D-glyceroyl phosphate + ADP ⇌ 3-Phospho-D-glycerate + ATP | cytosol | - | WP_050353845.1 | -
Phosphoglycerate mutase | 3-Phospho-D-glycerate ⇌ D-Glycerate 2-phosphate | cytosol | 5.4.2.12 | WP_050353843.1 | -